SRR9205963.asm1 (Gibbons-Lab/2021_microbiome_course_data): Valine, leucine and isoleucine degradation
Organism: an organism or community that the file does not name
6 reactions and 3 genes.
The model file names no subsystems; reactions are grouped by the subsystem or pathway that their identifiers have in BiGG, VMH, KEGG or MetaCyc, so a group may be only a fragment of its pathway.

1. 2 Methylprop 2 enoyl CoA  2 Methylbut 2 enoyl CoA (ECOAH9ir), EC 4.2.1.17
   Trans-2-Methylbut-2-enoyl-CoA + H2O → (S)-3-Hydroxy-2-methylbutyryl-CoA  (cytosol)
   Rhea 31119, 31120; KEGG R04204; MetaNetX MNXR97894

2. 3 hydroxyacyl CoA dehydrogenase  2 Methylacetoacetyl CoA (HACD9), EC 1.1.1.178, 1.1.1.35
   (S)-3-Hydroxy-2-methylbutyryl-CoA + NAD+ ⇌ 2-Methyl-3-acetoacetyl-CoA + H+ + NADH  (cytosol)
   Genes: k141_49_57
   Rhea 13281, 13282; KEGG R04203; MetaNetX MNXR100550

3. 2-Methylacetyl-CoA thiolase (MACCOAT), EC 2.3.1.16, 2.3.1.9
   2-Methyl-3-acetoacetyl-CoA + CoA → Acetyl-CoA + Propanoyl-CoA  (cytosol)
   Rhea 30719, 30720; KEGG R00927; MetaNetX MNXR95195

4. 2-oxoisovalerate dehydrogenase (acylating; 4-methyl-2-oxopentaoate) (OIVD1r), EC 1.2.1.25
   4-Methyl-2-oxopentanoate + CoA + NAD+ ⇌ CO2 + Isovaleryl-CoA + NADH  (cytosol)
   Genes: k141_16_1 or k141_62_171
   Rhea 25177, 25178; KEGG R01651; MetaNetX MNXR102172

5. 2-oxoisovalerate dehydrogenase (acylating; 3-methyl-2-oxobutanoate) (OIVD2), EC 1.2.1.25
   3-Methyl-2-oxobutanoate + CoA + NAD+ → CO2 + Isobutyryl-CoA + NADH  (cytosol)
   Genes: k141_16_1 or k141_62_171
   Rhea 13997, 13998; KEGG R01210; MetaNetX MNXR102173

6. 2-oxoisovalerate dehydrogenase (acylating; 3-methyl-2-oxopentanoate) (OIVD3), EC 1.2.1.25
   (S)-3-Methyl-2-oxopentanoate + CoA + NAD+ → 2-Methylbutanoyl-CoA + CO2 + NADH  (cytosol)
   Genes: k141_16_1 or k141_62_171
   Rhea 30907, 30908; MetaNetX MNXR102174

Genes: k141_49_57, k141_16_1, k141_62_171